Inositol phosphate metabolism in Saccharomyces cerevisiae S288C (part 2 of 2)
Subsystem of wMC1 (hongzhonglu/digital_cell_course), a genome-scale metabolic model of Saccharomyces cerevisiae S288C. It holds 201 reactions and 22 genes.
The model file names no subsystems; reactions are grouped by the subsystem or pathway that their identifiers have in BiGG, VMH, KEGG or MetaCyc, so a group may be only a fragment of its pathway.

96. PI 3-P phosphatase (1-16:0, 2-16:1), cell envelope (arm) (arm_r_3112)
   H2O + 1-phosphatidyl-1D-myo-inositol 3-phosphate (1-16:0, 2-16:1) -> pmet_r_3112  (cell envelope)
   Genes: INP52 or INP53

97. PI 3-P phosphatase (1-16:1, 2-16:1), cell envelope (arm) (arm_r_3113)
   H2O + 1-phosphatidyl-1D-myo-inositol 3-phosphate (1-16:1, 2-16:1) -> pmet_r_3113  (cell envelope)
   Genes: INP52 or INP53

98. PI 3-P phosphatase (1-18:0, 2-16:1), cell envelope (arm) (arm_r_3114)
   H2O + 1-phosphatidyl-1D-myo-inositol 3-phosphate (1-18:0, 2-16:1) -> pmet_r_3114  (cell envelope)
   Genes: INP52 or INP53

99. PI 3-P phosphatase (1-18:1, 2-16:1), cell envelope (arm) (arm_r_3115)
   H2O + 1-phosphatidyl-1D-myo-inositol 3-phosphate (1-18:1, 2-16:1) -> pmet_r_3115  (cell envelope)
   Genes: INP52 or INP53

100. PI 3-P phosphatase (1-16:0, 2-18:1), cell envelope (arm) (arm_r_3116)
   H2O + 1-phosphatidyl-1D-myo-inositol 3-phosphate (1-16:0, 2-18:1) -> pmet_r_3116  (cell envelope)
   Genes: INP52 or INP53

101. PI 3-P phosphatase (1-16:1, 2-18:1), cell envelope (arm) (arm_r_3117)
   H2O + 1-phosphatidyl-1D-myo-inositol 3-phosphate (1-16:1, 2-18:1) -> pmet_r_3117  (cell envelope)
   Genes: INP52 or INP53

102. PI 3-P phosphatase (1-18:0, 2-18:1), cell envelope (arm) (arm_r_3118)
   H2O + 1-phosphatidyl-1D-myo-inositol 3-phosphate (1-18:0, 2-18:1) -> pmet_r_3118  (cell envelope)
   Genes: INP52 or INP53

103. PI 3-P phosphatase (1-18:1, 2-18:1), cell envelope (arm) (arm_r_3119)
   H2O + 1-phosphatidyl-1D-myo-inositol 3-phosphate (1-18:1, 2-18:1) -> pmet_r_3119  (cell envelope)
   Genes: INP52 or INP53

104. PI 3-P phosphatase (1-16:0, 2-16:1), cytoplasm (arm) (arm_r_3120)
   H2O + 1-phosphatidyl-1D-myo-inositol 3-phosphate (1-16:0, 2-16:1) -> pmet_r_3120  (cytoplasm)
   Genes: YMR1 or INP52 or INP53

105. PI 3-P phosphatase (1-16:1, 2-16:1), cytoplasm (arm) (arm_r_3121)
   H2O + 1-phosphatidyl-1D-myo-inositol 3-phosphate (1-16:1, 2-16:1) -> pmet_r_3121  (cytoplasm)
   Genes: YMR1 or INP52 or INP53

106. PI 3-P phosphatase (1-18:0, 2-16:1), cytoplasm (arm) (arm_r_3122)
   H2O + 1-phosphatidyl-1D-myo-inositol 3-phosphate (1-18:0, 2-16:1) -> pmet_r_3122  (cytoplasm)
   Genes: YMR1 or INP52 or INP53

107. PI 3-P phosphatase (1-18:1, 2-16:1), cytoplasm (arm) (arm_r_3123)
   H2O + 1-phosphatidyl-1D-myo-inositol 3-phosphate (1-18:1, 2-16:1) -> pmet_r_3123  (cytoplasm)
   Genes: YMR1 or INP52 or INP53

108. PI 3-P phosphatase (1-16:0, 2-18:1), cytoplasm (arm) (arm_r_3124)
   H2O + 1-phosphatidyl-1D-myo-inositol 3-phosphate (1-16:0, 2-18:1) -> pmet_r_3124  (cytoplasm)
   Genes: YMR1 or INP52 or INP53

109. PI 3-P phosphatase (1-16:1, 2-18:1), cytoplasm (arm) (arm_r_3125)
   H2O + 1-phosphatidyl-1D-myo-inositol 3-phosphate (1-16:1, 2-18:1) -> pmet_r_3125  (cytoplasm)
   Genes: YMR1 or INP52 or INP53

110. PI 3-P phosphatase (1-18:0, 2-18:1), cytoplasm (arm) (arm_r_3126)
   H2O + 1-phosphatidyl-1D-myo-inositol 3-phosphate (1-18:0, 2-18:1) -> pmet_r_3126  (cytoplasm)
   Genes: YMR1 or INP52 or INP53

111. PI 3-P phosphatase (1-18:1, 2-18:1), cytoplasm (arm) (arm_r_3127)
   H2O + 1-phosphatidyl-1D-myo-inositol 3-phosphate (1-18:1, 2-18:1) -> pmet_r_3127  (cytoplasm)
   Genes: YMR1 or INP52 or INP53

112. PI 3-P phosphatase (1-16:0, 2-16:1), ER membrane (No1) (r_3128No1)
   H2O [endoplasmic reticulum membrane] + 1-phosphatidyl-1D-myo-inositol 3-phosphate (1-16:0, 2-16:1) [endoplasmic reticulum membrane] + 3.33467e-07 prot_P32368 [cytoplasm] -> phosphate [endoplasmic reticulum membrane] + 1-phosphatidyl-1D-myo-inositol (1-16:0, 2-16:1) [endoplasmic reticulum membrane]
   Genes: SAC1

113. PI 3-P phosphatase (1-16:1, 2-16:1), ER membrane (No1) (r_3129No1)
   H2O [endoplasmic reticulum membrane] + 1-phosphatidyl-1D-myo-inositol 3-phosphate (1-16:1, 2-16:1) [endoplasmic reticulum membrane] + 3.33467e-07 prot_P32368 [cytoplasm] -> phosphate [endoplasmic reticulum membrane] + 1-phosphatidyl-1D-myo-inositol (1-16:1, 2-16:1) [endoplasmic reticulum membrane]
   Genes: SAC1

114. PI 3-P phosphatase (1-18:0, 2-16:1), ER membrane (No1) (r_3130No1)
   H2O [endoplasmic reticulum membrane] + 1-phosphatidyl-1D-myo-inositol 3-phosphate (1-18:0, 2-16:1) [endoplasmic reticulum membrane] + 3.33467e-07 prot_P32368 [cytoplasm] -> phosphate [endoplasmic reticulum membrane] + 1-phosphatidyl-1D-myo-inositol (1-18:0, 2-16:1) [endoplasmic reticulum membrane]
   Genes: SAC1

115. PI 3-P phosphatase (1-18:1, 2-16:1), ER membrane (No1) (r_3131No1)
   H2O [endoplasmic reticulum membrane] + 1-phosphatidyl-1D-myo-inositol 3-phosphate (1-18:1, 2-16:1) [endoplasmic reticulum membrane] + 3.33467e-07 prot_P32368 [cytoplasm] -> phosphate [endoplasmic reticulum membrane] + 1-phosphatidyl-1D-myo-inositol (1-18:1, 2-16:1) [endoplasmic reticulum membrane]
   Genes: SAC1

116. PI 3-P phosphatase (1-16:0, 2-18:1), ER membrane (No1) (r_3132No1)
   H2O [endoplasmic reticulum membrane] + 1-phosphatidyl-1D-myo-inositol 3-phosphate (1-16:0, 2-18:1) [endoplasmic reticulum membrane] + 3.33467e-07 prot_P32368 [cytoplasm] -> phosphate [endoplasmic reticulum membrane] + 1-phosphatidyl-1D-myo-inositol (1-16:0, 2-18:1) [endoplasmic reticulum membrane]
   Genes: SAC1

117. PI 3-P phosphatase (1-16:1, 2-18:1), ER membrane (No1) (r_3133No1)
   H2O [endoplasmic reticulum membrane] + 1-phosphatidyl-1D-myo-inositol 3-phosphate (1-16:1, 2-18:1) [endoplasmic reticulum membrane] + 3.33467e-07 prot_P32368 [cytoplasm] -> phosphate [endoplasmic reticulum membrane] + 1-phosphatidyl-1D-myo-inositol (1-16:1, 2-18:1) [endoplasmic reticulum membrane]
   Genes: SAC1

118. PI 3-P phosphatase (1-18:0, 2-18:1), ER membrane (No1) (r_3134No1)
   H2O [endoplasmic reticulum membrane] + 1-phosphatidyl-1D-myo-inositol 3-phosphate (1-18:0, 2-18:1) [endoplasmic reticulum membrane] + 3.33467e-07 prot_P32368 [cytoplasm] -> phosphate [endoplasmic reticulum membrane] + 1-phosphatidyl-1D-myo-inositol (1-18:0, 2-18:1) [endoplasmic reticulum membrane]
   Genes: SAC1

119. PI 3-P phosphatase (1-18:1, 2-18:1), ER membrane (No1) (r_3135No1)
   H2O [endoplasmic reticulum membrane] + 1-phosphatidyl-1D-myo-inositol 3-phosphate (1-18:1, 2-18:1) [endoplasmic reticulum membrane] + 3.33467e-07 prot_P32368 [cytoplasm] -> phosphate [endoplasmic reticulum membrane] + 1-phosphatidyl-1D-myo-inositol (1-18:1, 2-18:1) [endoplasmic reticulum membrane]
   Genes: SAC1

120. PI 3-P phosphatase (1-16:0, 2-16:1), Golgi membrane (No1) (r_3136No1)
   H2O [Golgi membrane] + 1-phosphatidyl-1D-myo-inositol 3-phosphate (1-16:0, 2-16:1) [Golgi membrane] + 3.33467e-07 prot_P32368 [cytoplasm] -> phosphate [Golgi membrane] + 1-phosphatidyl-1D-myo-inositol (1-16:0, 2-16:1) [Golgi membrane]
   Genes: SAC1

121. phosphatidylinositol 4-kinase (1-16:0, 2-16:1), Golgi membrane (No1) (r_2836No1)
   1-phosphatidyl-1D-myo-inositol (1-16:0, 2-16:1) [Golgi membrane] + ATP [Golgi membrane] + 0.000100281 prot_Q06389 [cytoplasm] + 0.000100281 prot_P39104 [cytoplasm] -> H+ [Golgi membrane] + ADP [Golgi membrane] + 1-phosphatidyl-1D-myo-inositol 4-phosphate (1-16:0, 2-16:1) [Golgi membrane]
   Genes: FRQ1 and PIK1

122. PI 4-P phosphatase (1-16:0, 2-16:1), Golgi membrane (No1) (r_3168No1)
   H2O [Golgi membrane] + 1-phosphatidyl-1D-myo-inositol 4-phosphate (1-16:0, 2-16:1) [Golgi membrane] + 3.33467e-07 prot_P32368 [cytoplasm] -> phosphate [Golgi membrane] + 1-phosphatidyl-1D-myo-inositol (1-16:0, 2-16:1) [Golgi membrane]
   Genes: SAC1

123. PI 3-P phosphatase (1-16:1, 2-16:1), Golgi membrane (No1) (r_3137No1)
   H2O [Golgi membrane] + 1-phosphatidyl-1D-myo-inositol 3-phosphate (1-16:1, 2-16:1) [Golgi membrane] + 3.33467e-07 prot_P32368 [cytoplasm] -> phosphate [Golgi membrane] + 1-phosphatidyl-1D-myo-inositol (1-16:1, 2-16:1) [Golgi membrane]
   Genes: SAC1

124. phosphatidylinositol 4-kinase (1-16:1, 2-16:1), Golgi membrane (No1) (r_2837No1)
   ATP [Golgi membrane] + 1-phosphatidyl-1D-myo-inositol (1-16:1, 2-16:1) [Golgi membrane] + 0.000100281 prot_Q06389 [cytoplasm] + 0.000100281 prot_P39104 [cytoplasm] -> H+ [Golgi membrane] + ADP [Golgi membrane] + 1-phosphatidyl-1D-myo-inositol 4-phosphate (1-16:1, 2-16:1) [Golgi membrane]
   Genes: FRQ1 and PIK1

125. PI 4-P phosphatase (1-16:1, 2-16:1), Golgi membrane (No1) (r_3169No1)
   H2O [Golgi membrane] + 1-phosphatidyl-1D-myo-inositol 4-phosphate (1-16:1, 2-16:1) [Golgi membrane] + 3.33467e-07 prot_P32368 [cytoplasm] -> phosphate [Golgi membrane] + 1-phosphatidyl-1D-myo-inositol (1-16:1, 2-16:1) [Golgi membrane]
   Genes: SAC1

126. PI 3-P phosphatase (1-18:0, 2-16:1), Golgi membrane (No1) (r_3138No1)
   H2O [Golgi membrane] + 1-phosphatidyl-1D-myo-inositol 3-phosphate (1-18:0, 2-16:1) [Golgi membrane] + 3.33467e-07 prot_P32368 [cytoplasm] -> phosphate [Golgi membrane] + 1-phosphatidyl-1D-myo-inositol (1-18:0, 2-16:1) [Golgi membrane]
   Genes: SAC1

127. phosphatidylinositol 4-kinase (1-18:0, 2-16:1), Golgi membrane (No1) (r_2838No1)
   ATP [Golgi membrane] + 1-phosphatidyl-1D-myo-inositol (1-18:0, 2-16:1) [Golgi membrane] + 0.000100281 prot_Q06389 [cytoplasm] + 0.000100281 prot_P39104 [cytoplasm] -> H+ [Golgi membrane] + ADP [Golgi membrane] + 1-phosphatidyl-1D-myo-inositol 4-phosphate (1-18:0, 2-16:1) [Golgi membrane]
   Genes: FRQ1 and PIK1

128. PI 4-P phosphatase (1-18:0, 2-16:1), Golgi membrane (No1) (r_3170No1)
   H2O [Golgi membrane] + 1-phosphatidyl-1D-myo-inositol 4-phosphate (1-18:0, 2-16:1) [Golgi membrane] + 3.33467e-07 prot_P32368 [cytoplasm] -> phosphate [Golgi membrane] + 1-phosphatidyl-1D-myo-inositol (1-18:0, 2-16:1) [Golgi membrane]
   Genes: SAC1

129. PI 3-P phosphatase (1-18:1, 2-16:1), Golgi membrane (No1) (r_3139No1)
   H2O [Golgi membrane] + 1-phosphatidyl-1D-myo-inositol 3-phosphate (1-18:1, 2-16:1) [Golgi membrane] + 3.33467e-07 prot_P32368 [cytoplasm] -> phosphate [Golgi membrane] + 1-phosphatidyl-1D-myo-inositol (1-18:1, 2-16:1) [Golgi membrane]
   Genes: SAC1

130. phosphatidylinositol 4-kinase (1-18:1, 2-16:1), Golgi membrane (No1) (r_2839No1)
   ATP [Golgi membrane] + 1-phosphatidyl-1D-myo-inositol (1-18:1, 2-16:1) [Golgi membrane] + 0.000100281 prot_Q06389 [cytoplasm] + 0.000100281 prot_P39104 [cytoplasm] -> H+ [Golgi membrane] + ADP [Golgi membrane] + 1-phosphatidyl-1D-myo-inositol 4-phosphate (1-18:1, 2-16:1) [Golgi membrane]
   Genes: FRQ1 and PIK1

131. PI 4-P phosphatase (1-18:1, 2-16:1), Golgi membrane (No1) (r_3171No1)
   H2O [Golgi membrane] + 1-phosphatidyl-1D-myo-inositol 4-phosphate (1-18:1, 2-16:1) [Golgi membrane] + 3.33467e-07 prot_P32368 [cytoplasm] -> phosphate [Golgi membrane] + 1-phosphatidyl-1D-myo-inositol (1-18:1, 2-16:1) [Golgi membrane]
   Genes: SAC1

132. PI 3-P phosphatase (1-16:0, 2-18:1), Golgi membrane (No1) (r_3140No1)
   H2O [Golgi membrane] + 1-phosphatidyl-1D-myo-inositol 3-phosphate (1-16:0, 2-18:1) [Golgi membrane] + 3.33467e-07 prot_P32368 [cytoplasm] -> phosphate [Golgi membrane] + 1-phosphatidyl-1D-myo-inositol (1-16:0, 2-18:1) [Golgi membrane]
   Genes: SAC1

133. phosphatidylinositol 4-kinase (1-16:0, 2-18:1), Golgi membrane (No1) (r_2840No1)
   ATP [Golgi membrane] + 1-phosphatidyl-1D-myo-inositol (1-16:0, 2-18:1) [Golgi membrane] + 0.000100281 prot_Q06389 [cytoplasm] + 0.000100281 prot_P39104 [cytoplasm] -> H+ [Golgi membrane] + ADP [Golgi membrane] + 1-phosphatidyl-1D-myo-inositol 4-phosphate (1-16:0, 2-18:1) [Golgi membrane]
   Genes: FRQ1 and PIK1

134. PI 4-P phosphatase (1-16:0, 2-18:1), Golgi membrane (No1) (r_3172No1)
   H2O [Golgi membrane] + 1-phosphatidyl-1D-myo-inositol 4-phosphate (1-16:0, 2-18:1) [Golgi membrane] + 3.33467e-07 prot_P32368 [cytoplasm] -> phosphate [Golgi membrane] + 1-phosphatidyl-1D-myo-inositol (1-16:0, 2-18:1) [Golgi membrane]
   Genes: SAC1

135. PI 3-P phosphatase (1-16:1, 2-18:1), Golgi membrane (No1) (r_3141No1)
   H2O [Golgi membrane] + 1-phosphatidyl-1D-myo-inositol 3-phosphate (1-16:1, 2-18:1) [Golgi membrane] + 3.33467e-07 prot_P32368 [cytoplasm] -> phosphate [Golgi membrane] + 1-phosphatidyl-1D-myo-inositol (1-16:1, 2-18:1) [Golgi membrane]
   Genes: SAC1

136. phosphatidylinositol 4-kinase (1-16:1, 2-18:1), Golgi membrane (No1) (r_2841No1)
   ATP [Golgi membrane] + 1-phosphatidyl-1D-myo-inositol (1-16:1, 2-18:1) [Golgi membrane] + 0.000100281 prot_Q06389 [cytoplasm] + 0.000100281 prot_P39104 [cytoplasm] -> H+ [Golgi membrane] + ADP [Golgi membrane] + 1-phosphatidyl-1D-myo-inositol 4-phosphate (1-16:1, 2-18:1) [Golgi membrane]
   Genes: FRQ1 and PIK1

137. PI 4-P phosphatase (1-16:1, 2-18:1), Golgi membrane (No1) (r_3173No1)
   H2O [Golgi membrane] + 1-phosphatidyl-1D-myo-inositol 4-phosphate (1-16:1, 2-18:1) [Golgi membrane] + 3.33467e-07 prot_P32368 [cytoplasm] -> phosphate [Golgi membrane] + 1-phosphatidyl-1D-myo-inositol (1-16:1, 2-18:1) [Golgi membrane]
   Genes: SAC1

138. PI 3-P phosphatase (1-18:0, 2-18:1), Golgi membrane (No1) (r_3142No1)
   H2O [Golgi membrane] + 1-phosphatidyl-1D-myo-inositol 3-phosphate (1-18:0, 2-18:1) [Golgi membrane] + 3.33467e-07 prot_P32368 [cytoplasm] -> phosphate [Golgi membrane] + 1-phosphatidyl-1D-myo-inositol (1-18:0, 2-18:1) [Golgi membrane]
   Genes: SAC1

139. phosphatidylinositol 4-kinase (1-18:0, 2-18:1), Golgi membrane (No1) (r_2842No1)
   ATP [Golgi membrane] + 1-phosphatidyl-1D-myo-inositol (1-18:0, 2-18:1) [Golgi membrane] + 0.000100281 prot_Q06389 [cytoplasm] + 0.000100281 prot_P39104 [cytoplasm] -> H+ [Golgi membrane] + ADP [Golgi membrane] + 1-phosphatidyl-1D-myo-inositol 4-phosphate (1-18:0, 2-18:1) [Golgi membrane]
   Genes: FRQ1 and PIK1

140. PI 4-P phosphatase (1-18:0, 2-18:1), Golgi membrane (No1) (r_3174No1)
   H2O [Golgi membrane] + 1-phosphatidyl-1D-myo-inositol 4-phosphate (1-18:0, 2-18:1) [Golgi membrane] + 3.33467e-07 prot_P32368 [cytoplasm] -> phosphate [Golgi membrane] + 1-phosphatidyl-1D-myo-inositol (1-18:0, 2-18:1) [Golgi membrane]
   Genes: SAC1

141. PI 3-P phosphatase (1-18:1, 2-18:1), Golgi membrane (No1) (r_3143No1)
   H2O [Golgi membrane] + 1-phosphatidyl-1D-myo-inositol 3-phosphate (1-18:1, 2-18:1) [Golgi membrane] + 3.33467e-07 prot_P32368 [cytoplasm] -> phosphate [Golgi membrane] + 1-phosphatidyl-1D-myo-inositol (1-18:1, 2-18:1) [Golgi membrane]
   Genes: SAC1

142. phosphatidylinositol 4-kinase (1-18:1, 2-18:1), Golgi membrane (No1) (r_2843No1)
   ATP [Golgi membrane] + 1-phosphatidyl-1D-myo-inositol (1-18:1, 2-18:1) [Golgi membrane] + 0.000100281 prot_Q06389 [cytoplasm] + 0.000100281 prot_P39104 [cytoplasm] -> H+ [Golgi membrane] + ADP [Golgi membrane] + 1-phosphatidyl-1D-myo-inositol 4-phosphate (1-18:1, 2-18:1) [Golgi membrane]
   Genes: FRQ1 and PIK1

143. PI 4-P phosphatase (1-18:1, 2-18:1), Golgi membrane (No1) (r_3175No1)
   H2O [Golgi membrane] + 1-phosphatidyl-1D-myo-inositol 4-phosphate (1-18:1, 2-18:1) [Golgi membrane] + 3.33467e-07 prot_P32368 [cytoplasm] -> phosphate [Golgi membrane] + 1-phosphatidyl-1D-myo-inositol (1-18:1, 2-18:1) [Golgi membrane]
   Genes: SAC1

144. PI 4-P phosphatase (1-16:0, 2-16:1), cell envelope (arm) (arm_r_3144)
   1-phosphatidyl-1D-myo-inositol 4-phosphate (1-16:0, 2-16:1) + H2O -> pmet_r_3144  (cell envelope)
   Genes: INP52 or INP53

145. PI 4-P phosphatase (1-16:1, 2-16:1), cell envelope (arm) (arm_r_3145)
   1-phosphatidyl-1D-myo-inositol 4-phosphate (1-16:1, 2-16:1) + H2O -> pmet_r_3145  (cell envelope)
   Genes: INP52 or INP53

146. PI 4-P phosphatase (1-18:0, 2-16:1), cell envelope (arm) (arm_r_3146)
   1-phosphatidyl-1D-myo-inositol 4-phosphate (1-18:0, 2-16:1) + H2O -> pmet_r_3146  (cell envelope)
   Genes: INP52 or INP53

147. PI 4-P phosphatase (1-18:1, 2-16:1), cell envelope (arm) (arm_r_3147)
   1-phosphatidyl-1D-myo-inositol 4-phosphate (1-18:1, 2-16:1) + H2O -> pmet_r_3147  (cell envelope)
   Genes: INP52 or INP53

148. PI 4-P phosphatase (1-16:0, 2-18:1), cell envelope (arm) (arm_r_3148)
   1-phosphatidyl-1D-myo-inositol 4-phosphate (1-16:0, 2-18:1) + H2O -> pmet_r_3148  (cell envelope)
   Genes: INP52 or INP53

149. PI 4-P phosphatase (1-16:1, 2-18:1), cell envelope (arm) (arm_r_3149)
   1-phosphatidyl-1D-myo-inositol 4-phosphate (1-16:1, 2-18:1) + H2O -> pmet_r_3149  (cell envelope)
   Genes: INP52 or INP53

150. PI 4-P phosphatase (1-18:0, 2-18:1), cell envelope (arm) (arm_r_3150)
   1-phosphatidyl-1D-myo-inositol 4-phosphate (1-18:0, 2-18:1) + H2O -> pmet_r_3150  (cell envelope)
   Genes: INP52 or INP53

151. PI 4-P phosphatase (1-18:1, 2-18:1), cell envelope (arm) (arm_r_3151)
   1-phosphatidyl-1D-myo-inositol 4-phosphate (1-18:1, 2-18:1) + H2O -> pmet_r_3151  (cell envelope)
   Genes: INP52 or INP53

152. PI 4-P phosphatase (1-16:0, 2-16:1), cytoplasm (arm) (arm_r_3152)
   H2O + 1-phosphatidyl-1D-myo-inositol 4-phosphate (1-16:0, 2-16:1) -> pmet_r_3152  (cytoplasm)
   Genes: INP52 or INP53

153. PI 4-P phosphatase (1-16:1, 2-16:1), cytoplasm (arm) (arm_r_3153)
   H2O + 1-phosphatidyl-1D-myo-inositol 4-phosphate (1-16:1, 2-16:1) -> pmet_r_3153  (cytoplasm)
   Genes: INP52 or INP53

154. PI 4-P phosphatase (1-18:0, 2-16:1), cytoplasm (arm) (arm_r_3154)
   H2O + 1-phosphatidyl-1D-myo-inositol 4-phosphate (1-18:0, 2-16:1) -> pmet_r_3154  (cytoplasm)
   Genes: INP52 or INP53

155. PI 4-P phosphatase (1-18:1, 2-16:1), cytoplasm (arm) (arm_r_3155)
   H2O + 1-phosphatidyl-1D-myo-inositol 4-phosphate (1-18:1, 2-16:1) -> pmet_r_3155  (cytoplasm)
   Genes: INP52 or INP53

156. PI 4-P phosphatase (1-16:0, 2-18:1), cytoplasm (arm) (arm_r_3156)
   H2O + 1-phosphatidyl-1D-myo-inositol 4-phosphate (1-16:0, 2-18:1) -> pmet_r_3156  (cytoplasm)
   Genes: INP52 or INP53

157. PI 4-P phosphatase (1-16:1, 2-18:1), cytoplasm (arm) (arm_r_3157)
   H2O + 1-phosphatidyl-1D-myo-inositol 4-phosphate (1-16:1, 2-18:1) -> pmet_r_3157  (cytoplasm)
   Genes: INP52 or INP53

158. PI 4-P phosphatase (1-18:0, 2-18:1), cytoplasm (arm) (arm_r_3158)
   H2O + 1-phosphatidyl-1D-myo-inositol 4-phosphate (1-18:0, 2-18:1) -> pmet_r_3158  (cytoplasm)
   Genes: INP52 or INP53

159. PI 4-P phosphatase (1-18:1, 2-18:1), cytoplasm (arm) (arm_r_3159)
   H2O + 1-phosphatidyl-1D-myo-inositol 4-phosphate (1-18:1, 2-18:1) -> pmet_r_3159  (cytoplasm)
   Genes: INP52 or INP53

160. PI 3,5-P2 phosphatase (1-16:0, 2-16:1), cell envelope (arm) (arm_r_3176)
   H2O + 1-phosphatidyl-1D-myo-inositol 3,5-bisphosphate (1-16:0, 2-16:1) -> pmet_r_3176  (cell envelope)
   Genes: INP52 or INP53

161. PI 3,5-P2 phosphatase (1-16:1, 2-16:1), cell envelope (arm) (arm_r_3177)
   H2O + 1-phosphatidyl-1D-myo-inositol 3,5-bisphosphate (1-16:1, 2-16:1) -> pmet_r_3177  (cell envelope)
   Genes: INP52 or INP53

162. PI 3,5-P2 phosphatase (1-18:0, 2-16:1), cell envelope (arm) (arm_r_3178)
   H2O + 1-phosphatidyl-1D-myo-inositol 3,5-bisphosphate (1-18:0, 2-16:1) -> pmet_r_3178  (cell envelope)
   Genes: INP52 or INP53

163. PI 3,5-P2 phosphatase (1-18:1, 2-16:1), cell envelope (arm) (arm_r_3179)
   H2O + 1-phosphatidyl-1D-myo-inositol 3,5-bisphosphate (1-18:1, 2-16:1) -> pmet_r_3179  (cell envelope)
   Genes: INP52 or INP53

164. PI 3,5-P2 phosphatase (1-16:0, 2-18:1), cell envelope (arm) (arm_r_3180)
   H2O + 1-phosphatidyl-1D-myo-inositol 3,5-bisphosphate (1-16:0, 2-18:1) -> pmet_r_3180  (cell envelope)
   Genes: INP52 or INP53

165. PI 3,5-P2 phosphatase (1-16:1, 2-18:1), cell envelope (arm) (arm_r_3181)
   H2O + 1-phosphatidyl-1D-myo-inositol 3,5-bisphosphate (1-16:1, 2-18:1) -> pmet_r_3181  (cell envelope)
   Genes: INP52 or INP53

166. PI 3,5-P2 phosphatase (1-18:0, 2-18:1), cell envelope (arm) (arm_r_3182)
   H2O + 1-phosphatidyl-1D-myo-inositol 3,5-bisphosphate (1-18:0, 2-18:1) -> pmet_r_3182  (cell envelope)
   Genes: INP52 or INP53

167. PI 3,5-P2 phosphatase (1-18:1, 2-18:1), cell envelope (arm) (arm_r_3183)
   H2O + 1-phosphatidyl-1D-myo-inositol 3,5-bisphosphate (1-18:1, 2-18:1) -> pmet_r_3183  (cell envelope)
   Genes: INP52 or INP53

168. PI 3,5-P2 phosphatase (1-16:0, 2-16:1), cytoplasm (arm) (arm_r_3184)
   H2O + 1-phosphatidyl-1D-myo-inositol 3,5-bisphosphate (1-16:0, 2-16:1) -> pmet_r_3184  (cytoplasm)
   Genes: INP52 or INP53

169. PI 3,5-P2 phosphatase (1-16:1, 2-16:1), cytoplasm (arm) (arm_r_3185)
   H2O + 1-phosphatidyl-1D-myo-inositol 3,5-bisphosphate (1-16:1, 2-16:1) -> pmet_r_3185  (cytoplasm)
   Genes: INP52 or INP53

170. PI 3,5-P2 phosphatase (1-18:0, 2-16:1), cytoplasm (arm) (arm_r_3186)
   H2O + 1-phosphatidyl-1D-myo-inositol 3,5-bisphosphate (1-18:0, 2-16:1) -> pmet_r_3186  (cytoplasm)
   Genes: INP52 or INP53

171. PI 3,5-P2 phosphatase (1-18:1, 2-16:1), cytoplasm (arm) (arm_r_3187)
   H2O + 1-phosphatidyl-1D-myo-inositol 3,5-bisphosphate (1-18:1, 2-16:1) -> pmet_r_3187  (cytoplasm)
   Genes: INP52 or INP53

172. PI 3,5-P2 phosphatase (1-16:0, 2-18:1), cytoplasm (arm) (arm_r_3188)
   H2O + 1-phosphatidyl-1D-myo-inositol 3,5-bisphosphate (1-16:0, 2-18:1) -> pmet_r_3188  (cytoplasm)
   Genes: INP52 or INP53

173. PI 3,5-P2 phosphatase (1-16:1, 2-18:1), cytoplasm (arm) (arm_r_3189)
   H2O + 1-phosphatidyl-1D-myo-inositol 3,5-bisphosphate (1-16:1, 2-18:1) -> pmet_r_3189  (cytoplasm)
   Genes: INP52 or INP53

174. PI 3,5-P2 phosphatase (1-18:0, 2-18:1), cytoplasm (arm) (arm_r_3190)
   H2O + 1-phosphatidyl-1D-myo-inositol 3,5-bisphosphate (1-18:0, 2-18:1) -> pmet_r_3190  (cytoplasm)
   Genes: INP52 or INP53

175. PI 3,5-P2 phosphatase (1-18:1, 2-18:1), cytoplasm (arm) (arm_r_3191)
   H2O + 1-phosphatidyl-1D-myo-inositol 3,5-bisphosphate (1-18:1, 2-18:1) -> pmet_r_3191  (cytoplasm)
   Genes: INP52 or INP53

176. PI 4,5-P2 phosphatase (1-16:0, 2-16:1), cytoplasm (arm) (arm_r_3200)
   H2O + 1-phosphatidyl-1D-myo-inositol 4,5-bisphosphate (1-16:0, 2-16:1) -> pmet_r_3200  (cytoplasm)
   Genes: INP51 or INP52 or INP53

177. PI 4,5-P2 phosphatase (1-16:1, 2-16:1), cytoplasm (arm) (arm_r_3201)
   H2O + 1-phosphatidyl-1D-myo-inositol 4,5-bisphosphate (1-16:1, 2-16:1) -> pmet_r_3201  (cytoplasm)
   Genes: INP51 or INP52 or INP53

178. PI 4,5-P2 phosphatase (1-18:0, 2-16:1), cytoplasm (arm) (arm_r_3202)
   H2O + 1-phosphatidyl-1D-myo-inositol 4,5-bisphosphate (1-18:0, 2-16:1) -> pmet_r_3202  (cytoplasm)
   Genes: INP51 or INP52 or INP53

179. PI 4,5-P2 phosphatase (1-18:1, 2-16:1), cytoplasm (arm) (arm_r_3203)
   H2O + 1-phosphatidyl-1D-myo-inositol 4,5-bisphosphate (1-18:1, 2-16:1) -> pmet_r_3203  (cytoplasm)
   Genes: INP51 or INP52 or INP53

180. PI 4,5-P2 phosphatase (1-16:0, 2-18:1), cytoplasm (arm) (arm_r_3204)
   H2O + 1-phosphatidyl-1D-myo-inositol 4,5-bisphosphate (1-16:0, 2-18:1) -> pmet_r_3204  (cytoplasm)
   Genes: INP51 or INP52 or INP53

181. PI 4,5-P2 phosphatase (1-16:1, 2-18:1), cytoplasm (arm) (arm_r_3205)
   H2O + 1-phosphatidyl-1D-myo-inositol 4,5-bisphosphate (1-16:1, 2-18:1) -> pmet_r_3205  (cytoplasm)
   Genes: INP51 or INP52 or INP53

182. PI 4,5-P2 phosphatase (1-18:0, 2-18:1), cytoplasm (arm) (arm_r_3206)
   H2O + 1-phosphatidyl-1D-myo-inositol 4,5-bisphosphate (1-18:0, 2-18:1) -> pmet_r_3206  (cytoplasm)
   Genes: INP51 or INP52 or INP53

183. PI 4,5-P2 phosphatase (1-18:1, 2-18:1), cytoplasm (arm) (arm_r_3207)
   H2O + 1-phosphatidyl-1D-myo-inositol 4,5-bisphosphate (1-18:1, 2-18:1) -> pmet_r_3207  (cytoplasm)
   Genes: INP51 or INP52 or INP53

184. PI 4,5-P2 phosphatase (1-16:0, 2-16:1), ER membrane (No1) (r_3208No1)
   H2O [endoplasmic reticulum membrane] + 1-phosphatidyl-1D-myo-inositol 4,5-bisphosphate (1-16:0, 2-16:1) [endoplasmic reticulum membrane] + 2.52525e-05 prot_Q08227 [cytoplasm] -> phosphate [endoplasmic reticulum membrane] + 1-phosphatidyl-1D-myo-inositol 4-phosphate (1-16:0, 2-16:1) [endoplasmic reticulum membrane]
   Genes: INP54

185. PI 4-P phosphatase (1-16:0, 2-16:1), ER membrane (No1) (r_3160No1)
   H2O [endoplasmic reticulum membrane] + 1-phosphatidyl-1D-myo-inositol 4-phosphate (1-16:0, 2-16:1) [endoplasmic reticulum membrane] + 3.33467e-07 prot_P32368 [cytoplasm] -> phosphate [endoplasmic reticulum membrane] + 1-phosphatidyl-1D-myo-inositol (1-16:0, 2-16:1) [endoplasmic reticulum membrane]
   Genes: SAC1

186. PI 4,5-P2 phosphatase (1-16:1, 2-16:1), ER membrane (No1) (r_3209No1)
   H2O [endoplasmic reticulum membrane] + 1-phosphatidyl-1D-myo-inositol 4,5-bisphosphate (1-16:1, 2-16:1) [endoplasmic reticulum membrane] + 2.52525e-05 prot_Q08227 [cytoplasm] -> phosphate [endoplasmic reticulum membrane] + 1-phosphatidyl-1D-myo-inositol 4-phosphate (1-16:1, 2-16:1) [endoplasmic reticulum membrane]
   Genes: INP54

187. PI 4-P phosphatase (1-16:1, 2-16:1), ER membrane (No1) (r_3161No1)
   H2O [endoplasmic reticulum membrane] + 1-phosphatidyl-1D-myo-inositol 4-phosphate (1-16:1, 2-16:1) [endoplasmic reticulum membrane] + 3.33467e-07 prot_P32368 [cytoplasm] -> phosphate [endoplasmic reticulum membrane] + 1-phosphatidyl-1D-myo-inositol (1-16:1, 2-16:1) [endoplasmic reticulum membrane]
   Genes: SAC1

188. PI 4,5-P2 phosphatase (1-18:0, 2-16:1), ER membrane (No1) (r_3210No1)
   H2O [endoplasmic reticulum membrane] + 1-phosphatidyl-1D-myo-inositol 4,5-bisphosphate (1-18:0, 2-16:1) [endoplasmic reticulum membrane] + 2.52525e-05 prot_Q08227 [cytoplasm] -> phosphate [endoplasmic reticulum membrane] + 1-phosphatidyl-1D-myo-inositol 4-phosphate (1-18:0, 2-16:1) [endoplasmic reticulum membrane]
   Genes: INP54

189. PI 4-P phosphatase (1-18:0, 2-16:1), ER membrane (No1) (r_3162No1)
   H2O [endoplasmic reticulum membrane] + 1-phosphatidyl-1D-myo-inositol 4-phosphate (1-18:0, 2-16:1) [endoplasmic reticulum membrane] + 3.33467e-07 prot_P32368 [cytoplasm] -> phosphate [endoplasmic reticulum membrane] + 1-phosphatidyl-1D-myo-inositol (1-18:0, 2-16:1) [endoplasmic reticulum membrane]
   Genes: SAC1

190. PI 4,5-P2 phosphatase (1-18:1, 2-16:1), ER membrane (No1) (r_3211No1)
   H2O [endoplasmic reticulum membrane] + 1-phosphatidyl-1D-myo-inositol 4,5-bisphosphate (1-18:1, 2-16:1) [endoplasmic reticulum membrane] + 2.52525e-05 prot_Q08227 [cytoplasm] -> phosphate [endoplasmic reticulum membrane] + 1-phosphatidyl-1D-myo-inositol 4-phosphate (1-18:1, 2-16:1) [endoplasmic reticulum membrane]
   Genes: INP54

191. PI 4-P phosphatase (1-18:1, 2-16:1), ER membrane (No1) (r_3163No1)
   H2O [endoplasmic reticulum membrane] + 1-phosphatidyl-1D-myo-inositol 4-phosphate (1-18:1, 2-16:1) [endoplasmic reticulum membrane] + 3.33467e-07 prot_P32368 [cytoplasm] -> phosphate [endoplasmic reticulum membrane] + 1-phosphatidyl-1D-myo-inositol (1-18:1, 2-16:1) [endoplasmic reticulum membrane]
   Genes: SAC1

192. PI 4,5-P2 phosphatase (1-16:0, 2-18:1), ER membrane (No1) (r_3212No1)
   H2O [endoplasmic reticulum membrane] + 1-phosphatidyl-1D-myo-inositol 4,5-bisphosphate (1-16:0, 2-18:1) [endoplasmic reticulum membrane] + 2.52525e-05 prot_Q08227 [cytoplasm] -> phosphate [endoplasmic reticulum membrane] + 1-phosphatidyl-1D-myo-inositol 4-phosphate (1-16:0, 2-18:1) [endoplasmic reticulum membrane]
   Genes: INP54

193. PI 4-P phosphatase (1-16:0, 2-18:1), ER membrane (No1) (r_3164No1)
   H2O [endoplasmic reticulum membrane] + 1-phosphatidyl-1D-myo-inositol 4-phosphate (1-16:0, 2-18:1) [endoplasmic reticulum membrane] + 3.33467e-07 prot_P32368 [cytoplasm] -> phosphate [endoplasmic reticulum membrane] + 1-phosphatidyl-1D-myo-inositol (1-16:0, 2-18:1) [endoplasmic reticulum membrane]
   Genes: SAC1

194. PI 4,5-P2 phosphatase (1-16:1, 2-18:1), ER membrane (No1) (r_3213No1)
   H2O [endoplasmic reticulum membrane] + 1-phosphatidyl-1D-myo-inositol 4,5-bisphosphate (1-16:1, 2-18:1) [endoplasmic reticulum membrane] + 2.52525e-05 prot_Q08227 [cytoplasm] -> phosphate [endoplasmic reticulum membrane] + 1-phosphatidyl-1D-myo-inositol 4-phosphate (1-16:1, 2-18:1) [endoplasmic reticulum membrane]
   Genes: INP54

195. PI 4-P phosphatase (1-16:1, 2-18:1), ER membrane (No1) (r_3165No1)
   H2O [endoplasmic reticulum membrane] + 1-phosphatidyl-1D-myo-inositol 4-phosphate (1-16:1, 2-18:1) [endoplasmic reticulum membrane] + 3.33467e-07 prot_P32368 [cytoplasm] -> phosphate [endoplasmic reticulum membrane] + 1-phosphatidyl-1D-myo-inositol (1-16:1, 2-18:1) [endoplasmic reticulum membrane]
   Genes: SAC1

196. PI 4,5-P2 phosphatase (1-18:0, 2-18:1), ER membrane (No1) (r_3214No1)
   H2O [endoplasmic reticulum membrane] + 1-phosphatidyl-1D-myo-inositol 4,5-bisphosphate (1-18:0, 2-18:1) [endoplasmic reticulum membrane] + 2.52525e-05 prot_Q08227 [cytoplasm] -> phosphate [endoplasmic reticulum membrane] + 1-phosphatidyl-1D-myo-inositol 4-phosphate (1-18:0, 2-18:1) [endoplasmic reticulum membrane]
   Genes: INP54

197. PI 4-P phosphatase (1-18:0, 2-18:1), ER membrane (No1) (r_3166No1)
   H2O [endoplasmic reticulum membrane] + 1-phosphatidyl-1D-myo-inositol 4-phosphate (1-18:0, 2-18:1) [endoplasmic reticulum membrane] + 3.33467e-07 prot_P32368 [cytoplasm] -> phosphate [endoplasmic reticulum membrane] + 1-phosphatidyl-1D-myo-inositol (1-18:0, 2-18:1) [endoplasmic reticulum membrane]
   Genes: SAC1

198. PI 4,5-P2 phosphatase (1-18:1, 2-18:1), ER membrane (No1) (r_3215No1)
   H2O [endoplasmic reticulum membrane] + 1-phosphatidyl-1D-myo-inositol 4,5-bisphosphate (1-18:1, 2-18:1) [endoplasmic reticulum membrane] + 2.52525e-05 prot_Q08227 [cytoplasm] -> phosphate [endoplasmic reticulum membrane] + 1-phosphatidyl-1D-myo-inositol 4-phosphate (1-18:1, 2-18:1) [endoplasmic reticulum membrane]
   Genes: INP54

199. PI 4-P phosphatase (1-18:1, 2-18:1), ER membrane (No1) (r_3167No1)
   H2O [endoplasmic reticulum membrane] + 1-phosphatidyl-1D-myo-inositol 4-phosphate (1-18:1, 2-18:1) [endoplasmic reticulum membrane] + 3.33467e-07 prot_P32368 [cytoplasm] -> phosphate [endoplasmic reticulum membrane] + 1-phosphatidyl-1D-myo-inositol (1-18:1, 2-18:1) [endoplasmic reticulum membrane]
   Genes: SAC1

200. triose-phosphate isomerase (No1) (r_1054No1)
   dihydroxyacetone phosphate + 3.20667e-08 prot_P00942 -> glyceraldehyde 3-phosphate  (cytoplasm)
   Genes: TPI1

201. triose-phosphate isomerase (reversible) (No1) (r_1054_REVNo1)
   glyceraldehyde 3-phosphate + 3.20667e-08 prot_P00942 -> dihydroxyacetone phosphate  (cytoplasm)
   Genes: TPI1